Pyrimidine metabolism in Lacticaseibacillus paracasei
Subsystem of Lactobacillus paracasei strain KL1 (Tjmoutinho/Lactobacillus), a genome-scale metabolic model of Lacticaseibacillus paracasei. It holds 45 reactions and 37 genes.
The model file names no subsystems; reactions are grouped by the subsystem or pathway that their identifiers have in BiGG, VMH, KEGG or MetaCyc, so a group may be only a fragment of its pathway.

1. ATP:CMP phosphotransferase, EC 2.7.4.14, 2.7.4.25
   ATP + CMP + H+ ⇌ ADP + CDP  (cytosol)
   Genes: 1597_._28_._peg_._1056

2. 2'-Deoxycytidine diphosphate:oxidized-thioredoxin 2'-oxidoreductase, EC 1.17.4.1
   CDP + trdrd → H2O + dCDP + trdox  (cytosol)
   Genes: 1597_._28_._peg_._1695 and 1597_._28_._peg_._963 and 1597_._28_._peg_._964

3. ATP:dCDP phosphotransferase, EC 2.7.4.6
   ATP + dCDP ⇌ ADP + dCTP  (cytosol)
   Genes: 1597_._28_._peg_._1704

4. dCTP aminohydrolase (dUMP-forming), EC 3.5.4.30
   2 H2O + dCTP ⇌ PPi + NH3 + H+ + dUMP  (cytosol)
   Genes: 1597_._28_._peg_._920

5. ATP:deoxyuridine 5'-phosphotransferase, EC 2.7.1.21
   ATP + Deoxyuridine ⇌ ADP + H+ + dUMP  (cytosol)
   Genes: 1597_._28_._peg_._1281

6. ATP:dUMP phosphotransferase, EC 2.7.4.4, 2.7.4.9
   ATP + H+ + dUMP ⇌ ADP + dUDP  (cytosol)
   Genes: 1597_._28_._peg_._802

7. ATP:dUDP phosphotransferase, EC 2.7.4.6
   ATP + dUDP ⇌ ADP + dUTP  (cytosol)
   Genes: 1597_._28_._peg_._1704

8. dUTP nucleotidohydrolase, EC 3.6.1.19, 3.6.1.23
   H2O + dUTP → PPi + 2 H+ + dUMP  (cytosol)
   Genes: 1597_._28_._peg_._16 or 1597_._28_._peg_._1548

9. 5,10-Methylenetetrahydrofolate:dUMP C-methyltransferase, EC 2.1.1.45
   5-10-Methylenetetrahydrofolate + dUMP → dTMP + Dihydrofolate  (cytosol)
   Genes: 1597_._28_._peg_._1047

10. ATP:thymidine 5'-phosphotransferase, EC 2.7.1.21
   ATP + Thymidine ⇌ ADP + H+ + dTMP  (cytosol)
   Genes: 1597_._28_._peg_._1281

11. ATP:dTMP phosphotransferase, EC 2.7.4.12, 2.7.4.13, 2.7.4.9
   ATP + H+ + dTMP ⇌ ADP + dTDP  (cytosol)
   Genes: 1597_._28_._peg_._156

12. ATP:dTDP phosphotransferase, EC 2.7.4.6
   ATP + dTDP ⇌ ADP + TTP  (cytosol)
   Genes: 1597_._28_._peg_._1704

13. ATP:dCMP phosphotransferase, EC 2.7.4.14, 2.7.4.25
   ATP + H+ + dCMP ⇌ ADP + dCDP  (cytosol)
   Genes: 1597_._28_._peg_._1056

14. NADPH:oxidized-thioredoxin oxidoreductase, EC 1.6.4.5, 1.8.1.9
   NADPH + H+ + trdox ⇌ NADP + trdrd  (cytosol)
   Genes: 1597_._28_._peg_._1505 or 1597_._28_._peg_._1628

15. 2'-Deoxyuridine 5'-triphosphate:oxydized-thioredoxin 2'-oxidoreductase, EC 1.17.4.2
   CTP + trdrd → H2O + dCTP + trdox  (cytosol)
   Genes: 1597_._28_._peg_._2276

16. 2'-Deoxyuridine 5'-triphosphate:oxydized-thioredoxin 2'-oxidoreductase, EC 1.17.4.2
   UTP + trdrd → H2O + dUTP + trdox  (cytosol)
   Genes: 1597_._28_._peg_._2276

17. 2'-Deoxyuridine 5'-diphosphate:oxidized-thioredoxin 2'-oxidoreductase, EC 1.17.4.1
   UDP + trdrd → H2O + dUDP + trdox  (cytosol)
   Genes: 1597_._28_._peg_._1695 and 1597_._28_._peg_._963 and 1597_._28_._peg_._964

18. ATP:CDP phosphotransferase, EC 2.7.4.6
   ATP + CDP ⇌ ADP + CTP  (cytosol)
   Genes: 1597_._28_._peg_._1704

19. UTP:ammonia ligase(ADP-forming), EC 6.3.4.2
   ATP + NH3 + UTP ⇌ ADP + Phosphate + CTP + 2 H+  (cytosol)
   Genes: 1597_._28_._peg_._2800 or 1597_._28_._peg_._2551

20. dCMP aminohydrolase, EC 3.5.4.12
   H2O + H+ + dCMP → NH3 + dUMP  (cytosol)
   Genes: 1597_._28_._peg_._949

21. (S)-Dihydroorotate amidohydrolase, EC 3.5.2.3
   H2O + S-Dihydroorotate ⇌ H+ + N-Carbamoyl-L-aspartate  (cytosol)
   Genes: 1597_._28_._peg_._979

22. ITP:cytidine 5'-phosphotransferase, EC 2.7.1.48
   ITP + Cytidine ⇌ CMP + H+ + IDP  (cytosol)
   Genes: 1597_._28_._peg_._1056

23. ITP:uridine 5'-phosphotransferase, EC 2.7.1.48
   ITP + Uridine ⇌ H+ + IDP + UMP  (cytosol)
   Genes: 1597_._28_._peg_._763

24. GTP:uridine 5'-phosphotransferase, EC 2.7.1.48
   GTP + Uridine ⇌ GDP + H+ + UMP  (cytosol)
   Genes: 1597_._28_._peg_._763

25. ATP:UMP phosphotransferase, EC 2.7.4.14, 2.7.4.22, 2.7.4.4
   ATP + H+ + UMP ⇌ ADP + UDP  (cytosol)
   Genes: 1597_._28_._peg_._2882 or 1597_._28_._peg_._802

26. ATP:uridine 5'-phosphotransferase, EC 2.7.1.48
   ATP + Uridine ⇌ ADP + H+ + UMP  (cytosol)
   Genes: 1597_._28_._peg_._763

27. GTP:cytidine 5'-phosphotransferase, EC 2.7.1.-, 2.7.1.48
   GTP + Cytidine ⇌ GDP + CMP + H+  (cytosol)
   Genes: 1597_._28_._peg_._763

28. 2',3'-Cyclic CMP 3'-nucleotidohydrolase, EC 3.1.4.16
   H2O + 2',3'-Cyclic CMP → H+ + 3'-CMP  (cytosol)
   Genes: 1597_._28_._peg_._1074

29. 2',3'-Cyclic UMP 3'-nucleotidohydrolase, EC 3.1.4.16
   H2O + 2',3'-Cyclic UMP → H+ + 3'-UMP  (cytosol)
   Genes: 1597_._28_._peg_._1074

30. hydrogen-carbonate:L-glutamine amido-ligase (ADP-forming, carbamate-phosphorylating), EC 6.3.5.5
   H2O + 2 ATP + L-Glutamine + H2CO3 → 2 ADP + Phosphate + L-Glutamate + 2 H+ + Carbamoylphosphate  (cytosol)
   Genes: 1597_._28_._peg_._980 and 1597_._28_._peg_._981

31. Carbamoyl-phosphate:L-aspartate carbamoyltransferase, EC 2.1.3.2
   L-Aspartate + Carbamoylphosphate → Phosphate + H+ + N-Carbamoyl-L-aspartate  (cytosol)
   Genes: 1597_._28_._peg_._978

32. ATP:cytidine 5'-phosphotransferase, EC 2.7.1.-, 2.7.1.213, 2.7.1.48
   ATP + Cytidine ⇌ ADP + CMP + H+  (cytosol)
   Genes: 1597_._28_._peg_._763

33. Deoxycytidine aminohydrolase, EC 3.5.4.14, 3.5.4.5
   H2O + H+ + Deoxycytidine → NH3 + Deoxyuridine  (cytosol)
   Genes: 1597_._28_._peg_._920 or 1597_._28_._peg_._792

34. deoxyuridine:orthophosphate 2-deoxy-D-ribosyltransferase, EC 2.4.2.1, 2.4.2.23, 2.4.2.3
   Phosphate + Deoxyuridine ⇌ Uracil + deoxyribose-1-phosphate  (cytosol)
   Genes: 1597_._28_._peg_._2099 or 1597_._28_._peg_._210

35. uracil hydro-lyase (adding D-ribose 5-phosphate;pseudouridine-5'-phosphate-forming), EC 3.2.-.-, 4.2.1.70
   Uracil + ribose-5-phosphate → H2O + Pseudouridine 5'-phosphate  (cytosol)
   Genes: 1597_._28_._peg_._1062 and 1597_._28_._peg_._1568 and 1597_._28_._peg_._975

36. UMP:diphosphate phospho-alpha-D-ribosyltransferase, EC 2.4.2.9
   Uracil + PRPP → PPi + H+ + UMP  (cytosol)
   Genes: 1597_._28_._peg_._1276 and 1597_._28_._peg_._976

37. Uridine:phosphate alpha-D-ribosyltransferase, EC 2.4.2.2, 2.4.2.3
   Phosphate + Uridine ⇌ Uracil + Ribose 1-phosphate  (cytosol)
   Genes: 1597_._28_._peg_._210

38. Cytidine:orthophosphate alpha-D-ribosyltransferase, EC 2.4.2.2
   Phosphate + Cytidine ⇌ Cytosine + Ribose 1-phosphate  (cytosol)
   Genes: 1597_._28_._peg_._210

39. (S)-dihydroorotate:fumarate oxidoreductase, EC 1.3.3.1, 1.3.98.1
   O2 + S-Dihydroorotate → H2O2 + Orotate  (cytosol)
   Genes: 1597_._28_._peg_._700

40. Orotidine-5'-phosphate:diphosphate phospho-alpha-D-ribosyl-transferase, EC 2.4.2.10
   PRPP + Orotate → PPi + H+ + Orotidylic acid  (cytosol)
   Genes: 1597_._28_._peg_._984 or 1597_._28_._peg_._682

41. orotidine-5'-phosphate carboxy-lyase (UMP-forming), EC 4.1.1.23
   H+ + Orotidylic acid → CO2 + UMP  (cytosol)
   Genes: 1597_._28_._peg_._983

42. Cytidine aminohydrolase, EC 3.5.4.5
   H2O + H+ + Cytidine → NH3 + Uridine  (cytosol)
   Genes: 1597_._28_._peg_._920 or 1597_._28_._peg_._792

43. ATP:UDP phosphotransferase, EC 2.7.4.6
   ATP + UDP ⇌ ADP + UTP  (cytosol)
   Genes: 1597_._28_._peg_._1704

44. UTP:L-glutamine amido-ligase (ADP-forming), EC 6.3.4.2
   H2O + ATP + L-Glutamine + UTP → ADP + Phosphate + L-Glutamate + CTP + 2 H+  (cytosol)
   Genes: 1597_._28_._peg_._2800 or 1597_._28_._peg_._2551

45. UTP:cytidine 5'-phosphotransferase, EC 2.7.1.48
   UTP + Cytidine ⇌ UDP + CMP + H+  (cytosol)
   Genes: 1597_._28_._peg_._763